# 2-Oxocarboxylic acid metabolism - Pseudomonas qingdaonensis
KEGG pathway pqi01210
Organism: Pseudomonas qingdaonensis (Prokaryotes > Bacteria > other Gammaproteobacteria > Pseudomonas)
Genes are placed on KEGG's reference pathway by orthology. The organism may not use every step.
Only part of this genome's gene assignments is listed here.
Class: Pathway map

[Valine/isoleucine biosynthesis, pyruvate => valine / 2-oxobutanoate => isoleucine (module M00019, complete in this genome)]
1) Pyruvate => (S)-2-Acetolactate. (S)-2-Acetolactate + CO2 <=> 2 Pyruvate (R00226, EC 2.2.1.6). Catalysed by acetolactate synthase I/II/III large subunit: KH389_11305, KH389_11570, KH389_21500, KH389_22970; acetolactate synthase I/III small subunit: ilvN (KH389_22965).
2) (S)-2-Acetolactate <=> 3-Hydroxy-3-methyl-2-oxobutanoic acid (R05071, EC 1.1.1.86). Catalysed by ketol-acid reductoisomerase: ilvC (KH389_22960).
3) 3-Hydroxy-3-methyl-2-oxobutanoic acid => (R)-2,3-Dihydroxy-3-methylbutanoate. (R)-2,3-Dihydroxy-3-methylbutanoate + NADP+ <=> 3-Hydroxy-3-methyl-2-oxobutanoic acid + NADPH + H+ (R04440, EC 1.1.1.86). Catalysed by ketol-acid reductoisomerase: ilvC.
Alternative to steps 2-3: (S)-2-Acetolactate => (R)-2,3-Dihydroxy-3-methylbutanoate. (R)-2,3-Dihydroxy-3-methylbutanoate + NADP+ <=> (S)-2-Acetolactate + NADPH + H+ (R04439, EC 1.1.1.86). Catalysed by ketol-acid reductoisomerase: ilvC.
4) (R)-2,3-Dihydroxy-3-methylbutanoate => 3-Methyl-2-oxobutanoic acid. (R)-2,3-Dihydroxy-3-methylbutanoate <=> 3-Methyl-2-oxobutanoic acid + H2O (R04441, EC 4.2.1.9). Catalysed by dihydroxy-acid dehydratase: ilvD (KH389_25565).
5) 3-Methyl-2-oxobutanoic acid <=> L-Valine. L-Valine + 2-Oxoglutarate <=> 3-Methyl-2-oxobutanoic acid + L-Glutamate (R01214, EC 2.6.1.42). Catalysed by branched-chain amino acid aminotransferase: KH389_09750.
6) New starting compound: 2-Oxobutanoate => (S)-2-Aceto-2-hydroxybutanoate. Pyruvate + 2-Oxobutanoate <=> (S)-2-Aceto-2-hydroxybutanoate + CO2 (R08648, EC 2.2.1.6). Catalysed by acetolactate synthase I/II/III large subunit: KH389_11305, KH389_11570, KH389_21500, KH389_22970; acetolactate synthase I/III small subunit: ilvN.
7) (S)-2-Aceto-2-hydroxybutanoate <=> (R)-3-Hydroxy-3-methyl-2-oxopentanoate (R05069, EC 1.1.1.86). Catalysed by ketol-acid reductoisomerase: ilvC.
8) (R)-3-Hydroxy-3-methyl-2-oxopentanoate => (R)-2,3-Dihydroxy-3-methylpentanoate. (R)-2,3-Dihydroxy-3-methylpentanoate + NADP+ <=> (R)-3-Hydroxy-3-methyl-2-oxopentanoate + NADPH + H+ (R05068, EC 1.1.1.86). Catalysed by ketol-acid reductoisomerase: ilvC.
9) (R)-2,3-Dihydroxy-3-methylpentanoate => (S)-3-Methyl-2-oxopentanoic acid. (R)-2,3-Dihydroxy-3-methylpentanoate <=> (S)-3-Methyl-2-oxopentanoic acid + H2O (R05070, EC 4.2.1.9). Catalysed by dihydroxy-acid dehydratase: ilvD.
10) (S)-3-Methyl-2-oxopentanoic acid <=> L-Isoleucine. L-Isoleucine + 2-Oxoglutarate <=> (S)-3-Methyl-2-oxopentanoic acid + L-Glutamate (R02199, EC 2.6.1.42). Catalysed by branched-chain amino acid aminotransferase: KH389_09750.

[Citrate cycle, first carbon oxidation, oxaloacetate => 2-oxoglutarate (module M00010, complete in this genome)]
1) Oxaloacetate + Acetyl-CoA => Citrate. Citrate + CoA <=> Acetyl-CoA + H2O + Oxaloacetate (R00351, EC 2.3.3.1, 2.3.3.5). Catalysed by citrate synthase: gltA (KH389_09300); 2-methylcitrate synthase: prpC (KH389_09660).
2) Citrate => Isocitrate. Citrate <=> cis-Aconitate + H2O (R01325, EC 4.2.1.3). Catalysed by aconitate hydratase: acnA (KH389_18690); aconitate hydratase 2 / 2-methylisocitrate dehydratase: acnB (KH389_09680). Then: Isocitrate <=> cis-Aconitate + H2O (R01900, EC 4.2.1.3). Catalysed by aconitate hydratase: acnA; aconitate hydratase 2 / 2-methylisocitrate dehydratase: acnB. Alternatively: Citrate <=> Isocitrate (R01324, EC 4.2.1.3). Catalysed by aconitate hydratase: acnA; aconitate hydratase 2 / 2-methylisocitrate dehydratase: acnB.
3) Isocitrate => 2-Oxoglutarate. Isocitrate + NADP+ <=> Oxalosuccinate + NADPH + H+ (R01899, EC 1.1.1.42). Catalysed by isocitrate dehydrogenase: icd (KH389_16460), KH389_16465. Then: Oxalosuccinate <=> 2-Oxoglutarate + CO2 (R00268, EC 1.1.1.42). Catalysed by isocitrate dehydrogenase: icd, KH389_16465. Alternatively: Isocitrate + NADP+ <=> 2-Oxoglutarate + CO2 + NADPH + H+ (R00267, EC 1.1.1.42). Catalysed by isocitrate dehydrogenase: icd, KH389_16465.

[Ornithine biosynthesis, glutamate => ornithine (module M00028, complete in this genome)]
1) L-Glutamate => N-Acetyl-L-glutamate. Acetyl-CoA + L-Glutamate <=> CoA + N-Acetyl-L-glutamate (R00259, EC 2.3.1.1). Catalysed by glutamate N-acetyltransferase / amino-acid N-acetyltransferase: argJ (KH389_21960); amino-acid N-acetyltransferase: argA (KH389_25795).
2) N-Acetyl-L-glutamate => N-Acetyl-L-glutamate 5-phosphate. ATP + N-Acetyl-L-glutamate <=> ADP + N-Acetyl-L-glutamate 5-phosphate (R02649, EC 2.7.2.8). Catalysed by acetylglutamate kinase: argB (KH389_26540).
3) N-Acetyl-L-glutamate 5-phosphate => N-Acetyl-L-glutamate 5-semialdehyde. N-Acetyl-L-glutamate 5-semialdehyde + Orthophosphate + NADP+ <=> N-Acetyl-L-glutamate 5-phosphate + NADPH + H+ (R03443, EC 1.2.1.38). Catalysed by N-acetyl-gamma-glutamyl-phosphate reductase: argC (KH389_14545), argC (KH389_24450).
4) N-Acetyl-L-glutamate 5-semialdehyde => N-Acetylornithine. N-Acetylornithine + 2-Oxoglutarate <=> N-Acetyl-L-glutamate 5-semialdehyde + L-Glutamate (R02283, EC 2.6.1.11). Catalysed by acetylornithine/N-succinyldiaminopimelate aminotransferase: KH389_24800.
5) N-Acetylornithine => L-Ornithine. N-Acetylornithine + H2O <=> Acetate + L-Ornithine (R00669, EC 3.5.1.16). Catalysed by acetylornithine deacetylase: argE (KH389_13105), argE (KH389_25800). Alternatively: N-Acetylornithine + L-Glutamate <=> L-Ornithine + N-Acetyl-L-glutamate (R02282, EC 2.3.1.35). Catalysed by glutamate N-acetyltransferase / amino-acid N-acetyltransferase: argJ.

[Leucine biosynthesis, 2-oxoisovalerate => 2-oxoisocaproate (module M00432, complete in this genome)]
1) 3-Methyl-2-oxobutanoic acid + Acetyl-CoA => alpha-Isopropylmalate. alpha-Isopropylmalate + CoA <=> Acetyl-CoA + 3-Methyl-2-oxobutanoic acid + H2O (R01213, EC 2.3.3.13). Catalysed by 2-isopropylmalate synthase: leuA (KH389_05375), KH389_14780.
2) alpha-Isopropylmalate => (2R,3S)-3-Isopropylmalate. alpha-Isopropylmalate <=> 2-Isopropylmaleate + H2O (R03968, EC 4.2.1.33). Catalysed by 3-isopropylmalate/(R)-2-methylmalate dehydratase large subunit: leuC (KH389_19160); 3-isopropylmalate/(R)-2-methylmalate dehydratase small subunit: leuD (KH389_19155). Then: (2R,3S)-3-Isopropylmalate <=> 2-Isopropylmaleate + H2O (R04001, EC 4.2.1.33). Catalysed by 3-isopropylmalate/(R)-2-methylmalate dehydratase large subunit: leuC; 3-isopropylmalate/(R)-2-methylmalate dehydratase small subunit: leuD.
3) (2R,3S)-3-Isopropylmalate => 4-Methyl-2-oxopentanoate. (2R,3S)-3-Isopropylmalate + NAD+ <=> (2S)-2-Isopropyl-3-oxosuccinate + NADH + H+ (R04426, EC 1.1.1.85). Catalysed by 3-isopropylmalate dehydrogenase: leuB (KH389_19145). Then: 4-Methyl-2-oxopentanoate + CO2 <=> (2S)-2-Isopropyl-3-oxosuccinate (R01652). Non-enzymatic.

[Ectoine biosynthesis, aspartate => ectoine (module M00033, partly present)]
1) L-Aspartate => 4-Phospho-L-aspartate. ATP + L-Aspartate <=> ADP + 4-Phospho-L-aspartate (R00480, EC 2.7.2.4). Catalysed by aspartate kinase: KH389_08115.
2) 4-Phospho-L-aspartate => L-Aspartate 4-semialdehyde. L-Aspartate 4-semialdehyde + Orthophosphate + NADP+ <=> 4-Phospho-L-aspartate + NADPH + H+ (R02291, EC 1.2.1.11). Catalysed by aspartate-semialdehyde dehydrogenase: asd (KH389_19140).
3) L-Aspartate 4-semialdehyde => L-2,4-Diaminobutanoate. L-Glutamate + L-Aspartate 4-semialdehyde <=> 2-Oxoglutarate + L-2,4-Diaminobutanoate (R06977, EC 2.6.1.76). Catalysed by diaminobutyrate-2-oxoglutarate transaminase: KH389_09095.
4) L-2,4-Diaminobutanoate => N(gamma)-Acetyldiaminobutyrate. Reaction R06978.
5) N(gamma)-Acetyldiaminobutyrate => Ectoine. Reaction R06979.

[Isoleucine biosynthesis, pyruvate => 2-oxobutanoate (module M00535, partly present)]
1) Pyruvate => (R)-2-Methylmalate. Reaction R07399.
2) (R)-2-Methylmalate => 2-Methylmaleate. (R)-2-Methylmalate <=> 2-Methylmaleate + H2O (R03896, EC 4.2.1.35). Catalysed by 3-isopropylmalate/(R)-2-methylmalate dehydratase large subunit: leuC; 3-isopropylmalate/(R)-2-methylmalate dehydratase small subunit: leuD.
3) 2-Methylmaleate => D-erythro-3-Methylmalate. 2-Methylmaleate + H2O <=> D-erythro-3-Methylmalate (R03898, EC 4.2.1.35). Catalysed by 3-isopropylmalate/(R)-2-methylmalate dehydratase large subunit: leuC; 3-isopropylmalate/(R)-2-methylmalate dehydratase small subunit: leuD.
4) D-erythro-3-Methylmalate => 2-Oxobutanoate. 2-Oxobutanoate + CO2 + NADH + H+ <=> D-erythro-3-Methylmalate + NAD+ (R00994, EC 1.1.1.85). Catalysed by 3-isopropylmalate dehydrogenase: leuB.

[Further reactions]
2-Oxoglutarate <=> L-Glutamate. L-Alanine + 2-Oxoglutarate <=> Pyruvate + L-Glutamate (R00258, EC 2.6.1.2). Catalysed by alanine-synthesizing transaminase: KH389_19480.
Links 2-Oxoglutarate + L-Phenylalanine and L-Glutamate + Phenylpyruvate. L-Phenylalanine + 2-Oxoglutarate <=> Phenylpyruvate + L-Glutamate (R00694, EC 2.6.1.1). Catalysed by aspartate aminotransferase: KH389_11290; aspartate aminotransferase: KH389_08015.
Links 2-Oxoglutarate + L-Tyrosine and L-Glutamate + 3-(4-Hydroxyphenyl)pyruvate. L-Tyrosine + 2-Oxoglutarate <=> 3-(4-Hydroxyphenyl)pyruvate + L-Glutamate (R00734, EC 2.6.1.1). Catalysed by aspartate aminotransferase: KH389_11290; aspartate aminotransferase: KH389_08015.
2-Oxoglutarate => Succinyl-CoA. 2-Oxoglutarate + CoA + NAD+ <=> Succinyl-CoA + CO2 + NADH + H+ (R08549, EC 1.2.1.105). Catalysed by 2-oxoglutarate dehydrogenase E1 component: KH389_09325; dihydrolipoyl dehydrogenase: lpdA (KH389_08205), lpdA (KH389_09335), lpdA (KH389_26975); 2-oxoglutarate dehydrogenase E2 component (dihydrolipoamide succinyltransferase): odhB (KH389_09330).
2-Oxoadipate => Glutaryl-CoA. 2-Oxoadipate + CoA + NAD+ <=> Glutaryl-CoA + CO2 + NADH + H+ (R01933, EC 1.2.1.-). Catalysed by dihydrolipoyl dehydrogenase: lpdA; 2-oxoglutarate dehydrogenase E2 component (dihydrolipoamide succinyltransferase): odhB.
Pyruvate => Acetyl-CoA. Pyruvate + CoA + NAD+ <=> Acetyl-CoA + CO2 + NADH + H+ (R00209, EC 1.2.1.104). Catalysed by pyruvate dehydrogenase E1 component: aceE (KH389_14415), mdeB (KH389_22155), aceE (KH389_24970); dihydrolipoyl dehydrogenase: lpdA; pyruvate dehydrogenase E2 component (dihydrolipoyllysine-residue acetyltransferase): KH389_02860, aceF (KH389_24975).
3-Methyl-2-oxobutanoic acid => 2-Methylpropanoyl-CoA. 3-Methyl-2-oxobutanoic acid + CoA + NAD+ <=> 2-Methylpropanoyl-CoA + CO2 + NADH + H+ (R01210, EC 1.2.1.25). Catalysed by 2-oxoisovalerate dehydrogenase E1 component subunit alpha: KH389_08220; 2-oxoisovalerate dehydrogenase E1 component subunit beta: KH389_08215; dihydrolipoyl dehydrogenase: lpdA; 2-oxoisovalerate dehydrogenase E2 component (dihydrolipoyl transacylase): KH389_08210.
2-Oxobutanoate <=> (S)-2-Aminobutanoate. (S)-2-Aminobutanoate + 2-Oxoglutarate <=> 2-Oxobutanoate + L-Glutamate (R10991, EC 2.6.1.42). Catalysed by branched-chain amino acid aminotransferase: KH389_09750.
(S)-3-Methyl-2-oxopentanoic acid => (S)-2-Methylbutanoyl-CoA. (S)-3-Methyl-2-oxopentanoic acid + CoA + NAD+ <=> (S)-2-Methylbutanoyl-CoA + CO2 + NADH + H+ (R03171, EC 1.2.1.25). Catalysed by 2-oxoisovalerate dehydrogenase E1 component subunit alpha: KH389_08220; 2-oxoisovalerate dehydrogenase E1 component subunit beta: KH389_08215; dihydrolipoyl dehydrogenase: lpdA; 2-oxoisovalerate dehydrogenase E2 component (dihydrolipoyl transacylase): KH389_08210.
Oxaloacetate <=> L-Aspartate. L-Aspartate + 2-Oxoglutarate <=> Oxaloacetate + L-Glutamate (R00355, EC 2.6.1.1). Catalysed by aspartate aminotransferase: KH389_11290; aspartate aminotransferase: KH389_08015.
alpha-Isopropylmalate => (2R,3S)-3-Isopropylmalate. (2R,3S)-3-Isopropylmalate <=> alpha-Isopropylmalate (R10170, EC 4.2.1.33). Catalysed by 3-isopropylmalate/(R)-2-methylmalate dehydratase large subunit: leuC; 3-isopropylmalate/(R)-2-methylmalate dehydratase small subunit: leuD.
(2R,3S)-3-Isopropylmalate => 4-Methyl-2-oxopentanoate. (2R,3S)-3-Isopropylmalate + NAD+ <=> 4-Methyl-2-oxopentanoate + CO2 + NADH + H+ (R10052, EC 1.1.1.85). Catalysed by 3-isopropylmalate dehydrogenase: leuB.
4-Methyl-2-oxopentanoate <=> L-Leucine. L-Leucine + 2-Oxoglutarate <=> 4-Methyl-2-oxopentanoate + L-Glutamate (R01090, EC 2.6.1.42). Catalysed by branched-chain amino acid aminotransferase: KH389_09750.
4-Methyl-2-oxopentanoate => 3-Methylbutanoyl-CoA. 4-Methyl-2-oxopentanoate + CoA + NAD+ <=> 3-Methylbutanoyl-CoA + CO2 + NADH + H+ (R01651, EC 1.2.1.25). Catalysed by 2-oxoisovalerate dehydrogenase E1 component subunit alpha: KH389_08220; 2-oxoisovalerate dehydrogenase E1 component subunit beta: KH389_08215; dihydrolipoyl dehydrogenase: lpdA; 2-oxoisovalerate dehydrogenase E2 component (dihydrolipoyl transacylase): KH389_08210.
2-(2'-Methylthio)ethylmalic acid <=> 3-(2'-Methylthio)ethylmalic acid (R08620, EC 4.2.1.170). Catalysed by 3-isopropylmalate/(R)-2-methylmalate dehydratase large subunit: leuC.
Links 2-Oxo-5-methylthiopentanoic acid and Homomethionine. 2-Oxo-5-methylthiopentanoic acid + L-Amino acid <=> Homomethionine + 2-Oxo acid (R08622, EC 2.6.1.-). Catalysed by branched-chain amino acid aminotransferase: KH389_09750.
2-(3'-Methylthio)propylmalic acid <=> 3-(3'-Methylthio)propylmalic acid (R08624, EC 4.2.1.170). Catalysed by 3-isopropylmalate/(R)-2-methylmalate dehydratase large subunit: leuC.
Links 2-Oxo-6-methylthiohexanoic acid and Dihomomethionine. 2-Oxo-6-methylthiohexanoic acid + L-Amino acid <=> Dihomomethionine + 2-Oxo acid (R08626, EC 2.6.1.-). Catalysed by branched-chain amino acid aminotransferase: KH389_09750.
2-(4'-Methylthio)butylmalic acid <=> 3-(4'-Methylthio)butylmalic acid (R08628, EC 4.2.1.170). Catalysed by 3-isopropylmalate/(R)-2-methylmalate dehydratase large subunit: leuC.
2-(5'-Methylthio)pentylmalic acid <=> 3-(5'-Methylthio)pentylmalic acid (R08634, EC 4.2.1.170). Catalysed by 3-isopropylmalate/(R)-2-methylmalate dehydratase large subunit: leuC.
2-(6'-Methylthio)hexylmalic acid <=> 3-(6'-Methylthio)hexylmalic acid (R08641, EC 4.2.1.170). Catalysed by 3-isopropylmalate/(R)-2-methylmalate dehydratase large subunit: leuC.
2-(7'-Methylthio)heptylmalic acid <=> 3-(7'-Methylthio)heptylmalic acid (R08645, EC 4.2.1.170). Catalysed by 3-isopropylmalate/(R)-2-methylmalate dehydratase large subunit: leuC.

[Modules complete in this genome]
Valine/isoleucine biosynthesis, pyruvate => valine / 2-oxobutanoate => isoleucine (M00019)
Ornithine biosynthesis, glutamate => ornithine (M00028)
Citrate cycle, first carbon oxidation, oxaloacetate => 2-oxoglutarate (M00010)
Citrate cycle, second carbon oxidation, 2-oxoglutarate => oxaloacetate (M00011)
Leucine biosynthesis, 2-oxoisovalerate => 2-oxoisocaproate (M00432)
Pyruvate oxidation, pyruvate => acetyl-CoA (M00307)
